Nucleotide interconversion in Enterococcus faecium HF50215
Subsystem of AGORA2 Enterococcus faecium HF50215, a genome-scale metabolic model of Enterococcus faecium HF50215, version 2.01. It holds 57 reactions and 31 genes.

1. Adenylate Kinase (ADK1), EC 2.7.4.3
   AMP + ATP <-> 2 ADP  (cytosol)
   Genes: 1157485.3.89_17.peg
   Rhea 12976; KEGG R00127; MetaNetX MNXR95450

2. Adentylate Kinase (GTP) (ADK3), EC 2.7.4.10, 2.7.4.4
   AMP + GTP <-> ADP + GDP  (cytosol)
   Genes: 1157485.3.89_17.peg
   MetaNetX MNXR95452

3. Adenylate Cyclase (ADNCYC), EC 4.6.1.1
   ATP -> 3,5-cyclic AMP(1-) + Diphosphate  (cytosol)
   Genes: SSG_RS13435 or SSG_RS13435
   Rhea 15392; KEGG R00089; MetaNetX MNXR95444

4. ADPribose Diphosphatase (ADPRDP), EC 3.6.1.13
   ADPribose + H2O -> AMP + 2 H+ + alpha-D-Ribose 5-phosphate  (cytosol)
   Genes: SSG_RS06355
   MetaNetX MNXR95480

5. 3, 5-Bisphosphate Nucleotidase (BPNT), EC 3.1.3.7, 3.1.3.97
   H2O + adenosine 3,5-bismonophosphate(4-) -> AMP + phosphate  (cytosol)
   Rhea 10043; KEGG R00188; MetaNetX MNXR96321

6. ATPcytidine 5-Phosphotransferase (CYTDK1), EC 2.7.1.213, 2.7.1.48
   ATP + Cytidine -> ADP + CMP + H+  (cytosol)
   Genes: SSG_RS04460
   Rhea 24677; KEGG R00513; MetaNetX MNXR97041

7. cytidine kinase (GTP) (CYTDK2), EC 2.7.1.213, 2.7.1.48
   Cytidine + GTP -> CMP + GDP + H+  (cytosol)
   Genes: SSG_RS04460
   Rhea 28165; KEGG R00517; MetaNetX MNXR97042

8. Cytidylate Kinase (CMP) (CYTK1), EC 2.7.4.14, 2.7.4.25
   ATP + CMP <-> ADP + CDP  (cytosol)
   Genes: SSG_RS11620
   Rhea 11603; KEGG R00512; MetaNetX MNXR97047

9. adenylate kinase (CTP) (ADK5)
   AMP + CTP <-> ADP + CDP  (cytosol)
   Genes: 1157485.3.89_17.peg

10. Nucleoside-Diphosphate Kinase (ATP:CDP) (NDPK3), EC 2.7.4.6
   ATP + CDP <-> ADP + CTP  (cytosol)
   Genes: SSG_RS06755
   Rhea 25240; KEGG R00570; MetaNetX MNXR101936

11. ribonucleoside-triphosphate reductase (CTP) (RNTR3), EC 1.17.4.2
   CTP + Reduced thioredoxin -> dCTP + H2O + Oxidized thioredoxin  (cytosol)
   Genes: SSG_RS16095
   KEGG R02022; MetaNetX MNXR104076

12. adenylate kinase (dCTP) (ADK8)
   AMP + dCTP <-> ADP + dCDP  (cytosol)
   Genes: 1157485.3.89_17.peg

13. Cytidylate Kinase (dCMP) (CYTK2), EC 2.7.4.13, 2.7.4.14, 2.7.4.25
   ATP + dCMP <-> ADP + dCDP  (cytosol)
   Genes: SSG_RS11620
   Rhea 25097; KEGG R01665; MetaNetX MNXR97053

14. Nucleoside-Diphosphate Kinase (ATP:dCDP) (NDPK7), EC 2.7.4.6
   ATP + dCDP <-> ADP + dCTP  (cytosol)
   Genes: SSG_RS06755
   Rhea 27681; KEGG R02326; MetaNetX MNXR101939

15. Ribonucleoside-Diphosphate Reductase (CDP) (RNDR3), EC 1.17.4.1
   CDP + Reduced thioredoxin -> dCDP + H2O + Oxidized thioredoxin  (cytosol)
   Genes: SSG_RS06845 and SSG_RS13625 and SSG_RS13620
   KEGG R02024; MetaNetX MNXR104064

16. Deoxyadenosine Kinase (DADNK), EC 2.7.1.145, 2.7.1.74, 2.7.1.76
   ATP + 2-deoxyadenosine -> ADP + dAMP(2-) + H+  (cytosol)
   Genes: (SSG_RS06715 or SSG_RS05655 or SSG_RS04655) and (SSG_RS06715 or SSG_RS04655 or SSG_RS05655)
   Rhea 23455; KEGG R02089; MetaNetX MNXR97079

17. ATP:AMP Phosphotransferase Ec:2.7.4.11 (r0345)
   ATP + dAMP(2-) <-> ADP + dADP  (cytosol)
   Genes: SSG_RS04030
   MetaNetX MNXR68634

18. adenylate kinase (dATP) (ADK7)
   AMP + dATP <-> ADP + dADP  (cytosol)
   Genes: 1157485.3.89_17.peg

19. guanylate kinase (GMPdATP) (GK2), EC 2.7.4.8
   dATP + GMP <-> dADP + GDP  (cytosol)
   Genes: SSG_RS15135 or SSG_RS09795
   MetaNetX MNXR69139

20. Nucleoside-Diphosphate Kinase (ATP:dADP) (NDPK8), EC 2.7.4.6
   ATP + dADP <-> ADP + dATP  (cytosol)
   Genes: SSG_RS06755
   Rhea 27677; KEGG R01137; MetaNetX MNXR101940

21. Deoxyuridine Kinase (ATP:Deoxyuridine) (DURIK1), EC 2.7.1.145, 2.7.1.21
   ATP + Deoxyuridine -> ADP + dUMP + H+  (cytosol)
   Genes: SSG_RS14060
   Rhea 28209; KEGG R02099; MetaNetX MNXR97817

22. Thymidylate Synthase (TMDS), EC 2.1.1.45
   dUMP + 5,10-Methylenetetrahydrofolate -> 7,8-Dihydrofolate + dTMP  (cytosol)
   Genes: 1157485.3.2543_20.peg
   KEGG R02101; MetaNetX MNXR104889

23. DTMP Kinase (DTMPK), EC 2.7.4.12, 2.7.4.13, 2.7.4.9
   ATP + dTMP -> ADP + dTDP  (cytosol)
   Genes: SSG_RS16055
   Rhea 13520; KEGG R02094; MetaNetX MNXR97804

24. adenylate kinase (dTTP) (ADK10)
   AMP + dTTP <-> ADP + dTDP  (cytosol)
   Genes: 1157485.3.89_17.peg

25. Nucleoside-Diphosphate Kinase (ATP:dTDP) (NDPK4), EC 2.7.4.6
   ATP + dTDP <-> ADP + dTTP  (cytosol)
   Genes: SSG_RS06755
   Rhea 27685; KEGG R02093; MetaNetX MNXR101937

26. Deoxyuridine Phosphorylase (DURIPP), EC 2.4.2.1, 2.4.2.2, 2.4.2.3, 2.4.2.4
   Deoxyuridine + phosphate <-> 2-Deoxy-D-ribose 1-phosphate + uracil  (cytosol)
   Genes: (SSG_RS03870 or SSG_RS03875) or SSG_RS03830
   Rhea 22827; KEGG R02484; MetaNetX MNXR97818

27. Nucleoside-Diphosphate Kinase (ATP:GDP) (NDPK1), EC 2.7.4.6
   ATP + GDP <-> ADP + GTP  (cytosol)
   Genes: SSG_RS06755
   Rhea 27689; KEGG R00330; MetaNetX MNXR96119

28. Nucleoside-Diphosphate Kinase (ATP:UDP) (NDPK2), EC 2.7.4.6
   ATP + UDP <-> ADP + UTP  (cytosol)
   Genes: 1157485.3.1519_16.peg
   Rhea 25101; KEGG R00156; MetaNetX MNXR101935

29. CTP Synthase (NH3) (CTPS1), EC 6.3.4.2
   ATP + Ammonium + UTP -> ADP + CTP + 2 H+ + phosphate  (cytosol)
   Genes: SSG_RS15945
   Rhea 16600; KEGG R00571; MetaNetX MNXR96944

30. UTPcytidine 5-phosphotransferase (CYTDK4), EC 2.7.1.48
   Cytidine + UTP -> CMP + H+ + UDP  (cytosol)
   Genes: SSG_RS04460
   MetaNetX MNXR73672

31. ribonucleoside-triphosphate reductase (UTP) (RNTR4), EC 1.17.4.2
   Reduced thioredoxin + UTP -> dUTP + H2O + Oxidized thioredoxin  (cytosol)
   Genes: SSG_RS16095
   KEGG R02023; MetaNetX MNXR104079

32. adenylate kinase (dUTP) (ADK11)
   AMP + dUTP <-> ADP + dUDP  (cytosol)
   Genes: 1157485.3.89_17.peg

33. Nucleoside-Diphosphate Kinase (ATP:dUDP) (NDPK6), EC 2.7.4.6
   ATP + dUDP <-> ADP + dUTP  (cytosol)
   Genes: SSG_RS06755
   Rhea 28585; KEGG R02331; MetaNetX MNXR101938

34. Uridine triphosphate:AMP phosphotransferase (UTPATPT), EC 2.7.4.10
   AMP + UTP <-> ADP + UDP  (cytosol)
   Genes: 1157485.3.89_17.peg
   MetaNetX MNXR73615

35. Purine-Nucleoside Phosphorylase (Adenosine) (PUNP1), EC 2.4.2.1
   Adenosine + phosphate <-> Adenine + alpha-D-Ribose 1-phosphate  (cytosol)
   Genes: SSG_RS03875 or SSG_RS03870
   Rhea 27645; KEGG R01561; MetaNetX MNXR103343

36. adenine deaminase (ADD), EC 3.5.4.2
   Adenine + H2O + H+ -> Hypoxanthine + Ammonium  (cytosol)
   Genes: SSG_RS13245
   Rhea 23691; KEGG R01244; MetaNetX MNXR95443

37. Purine-Nucleoside Phosphorylase (Xanthosine) (PUNP7), EC 2.4.2.-, 2.4.2.1
   phosphate + xanthosine <-> alpha-D-Ribose 1-phosphate + Xanthine  (cytosol)
   Genes: SSG_RS03875 or SSG_RS03870
   Rhea 27641; KEGG R02297; MetaNetX MNXR103349

38. Ribonucleoside-Diphosphate Reductase (ADP) (RNDR1), EC 1.17.4.1
   ADP + Reduced thioredoxin -> dADP + H2O + Oxidized thioredoxin  (cytosol)
   Genes: SSG_RS06845 and SSG_RS13625 and SSG_RS13620
   KEGG R02017; MetaNetX MNXR104060

39. Ribonucleoside-Diphosphate Reductase (GDP) (RNDR2), EC 1.17.4.1
   GDP + Reduced thioredoxin -> dGDP + H2O + Oxidized thioredoxin  (cytosol)
   Genes: SSG_RS13625 and SSG_RS06845 and SSG_RS13620
   KEGG R02019; MetaNetX MNXR104062

40. adenylate kinase (dGTP) (ADK9)
   AMP + dGTP <-> ADP + dGDP  (cytosol)
   Genes: 1157485.3.89_17.peg

41. Deoxyguanylate Kinase (dGMP:ATP) (DGK1), EC 2.7.4.12, 2.7.4.13, 2.7.4.8
   ATP + dGMP <-> ADP + dGDP  (cytosol)
   Genes: SSG_RS09795 or SSG_RS15135
   Rhea 12700; KEGG R02090; MetaNetX MNXR97320

42. Nucleoside-Diphosphate Kinase (ATP:dGDP) (NDPK5), EC 2.7.4.6
   ATP + dGDP <-> ADP + dGTP  (cytosol)
   Genes: SSG_RS06755
   Rhea 27693; KEGG R01857; MetaNetX MNXR96118

43. Nucleoside triphosphate tripolyhydrolase (NTPTP1), EC 3.1.5.1
   dGTP + H2O -> Deoxyguanosine + triphosphate(5-)  (cytosol)
   Genes: SSG_RS07330
   MetaNetX MNXR69563

44. ATP:Deoxyguanosine 5-Phosphotransferase (r0456), EC 2.7.1.113
   ATP + Deoxyguanosine -> ADP + dGMP + H+  (cytosol)
   Genes: (SSG_RS04655 or SSG_RS05655 or SSG_RS06715) and (SSG_RS04655 or SSG_RS05655 or SSG_RS06715)
   MetaNetX MNXR1527

45. adenylate kinase (Inorganic triphosphate) (ADK2), EC 2.7.4.3
   AMP + triphosphate(5-) <-> ADP + Diphosphate  (cytosol)
   Genes: SSG_RS04030
   MetaNetX MNXR480

46. Ribonucleoside-Diphosphate Reductase (UDP) (RNDR4), EC 1.17.4.1
   Reduced thioredoxin + UDP -> dUDP + H2O + Oxidized thioredoxin  (cytosol)
   Genes: SSG_RS13620 and SSG_RS06845 and SSG_RS13625
   KEGG R02018; MetaNetX MNXR104066

47. ribonucleoside-triphosphate reductase (ATP) (RNTR1), EC 1.17.4.2
   ATP + Reduced thioredoxin -> dATP + H2O + Oxidized thioredoxin  (cytosol)
   Genes: SSG_RS16095
   KEGG R02014; MetaNetX MNXR104070

48. ribonucleoside-triphosphate reductase (GTP) (RNTR2), EC 1.17.4.2
   GTP + Reduced thioredoxin -> dGTP + H2O + Oxidized thioredoxin  (cytosol)
   Genes: SSG_RS16095
   KEGG R02020; MetaNetX MNXR104073

49. Thymidine Kinase (ATP:Thymidine) (TMDK1), EC 2.7.1.145, 2.7.1.21
   ATP + Thymidine -> ADP + dTMP + H+  (cytosol)
   Genes: SSG_RS14060
   KEGG R01567; MetaNetX MNXR104885

50. uridylate kinase (UMP) (URIDK1), EC 2.7.4.22
   ATP + UMP -> ADP + UDP  (cytosol)
   Genes: 1157485.3.1889_15.peg

51. Adenylosuccinate Synthase (ADSS), EC 6.3.4.4
   L-aspartate + GTP + IMP -> N6-(1,2-Dicarboxyethyl)-AMP + GDP + 2 H+ + phosphate  (cytosol)
   Genes: 1157485.3.30.peg
   Rhea 15756; KEGG R01135; MetaNetX MNXR95495

52. ITPcytidine 5-phosphotransferase (CYTDK3), EC 2.7.4.14
   Cytidine + ITP(3-) -> CMP + H+ + IDP(3-)  (cytosol)
   Genes: SSG_RS11620
   MetaNetX MNXR73711

53. Nucleoside-Diphosphate Kinase (ATP:IDP) (NDPK9), EC 2.7.4.6
   ATP + IDP(3-) <-> ADP + ITP(3-)  (cytosol)
   Genes: SSG_RS06755
   Rhea 30350; KEGG R00722; MetaNetX MNXR101941

54. Guanylate Kinase (GMP:ATP) (GK1), EC 2.7.4.8
   ATP + GMP <-> ADP + GDP  (cytosol)
   Genes: SSG_RS09795 or SSG_RS15135
   Rhea 20783; KEGG R00332; MetaNetX MNXR100144

55. GMP Reductase (GMPR), EC 1.7.1.7
   GMP + 2 H+ + NADPH -> IMP + NADP+ + Ammonium  (cytosol)
   Genes: 1157485.3.2372.peg
   Rhea 17188; KEGG R01134; MetaNetX MNXR100382

56. IMP Dehydrogenase (IMPD), EC 1.1.1.205
   H2O + IMP + NAD+ -> H+ + NADH + Xanthosine 5-phosphate  (cytosol)
   Genes: 1157485.3.44_19.peg
   Rhea 11711; KEGG R01130; MetaNetX MNXR100830

57. GMP Synthase (GMPS2), EC 6.3.5.2
   ATP + L-glutamine + H2O + Xanthosine 5-phosphate -> AMP + L-glutamate + GMP + 2 H+ + Diphosphate  (cytosol)
   Genes: 1157485.3.4_17.peg
   Rhea 11683; KEGG R01231; MetaNetX MNXR100384